AGORA2 Acinetobacter baumannii 48055: Tryptophan metabolism
Organism: Acinetobacter baumannii 48055
11 reactions and 21 genes.

1. Acetyl Coenzyme A C-Acetyltransferase, EC 2.3.1.9
   2 Acetyl-CoA <-> Acetoacetyl-CoA + CoA  (cytosol)
   Genes: (H670_RS0117530 or H670_RS0104155 or H670_RS0119545 or H670_RS0108800 or H670_RS0111660) or (H670_RS0114445 or H670_RS0110630 or H670_RS0119545 or H670_RS0114645 or H670_RS0111660 or H670_RS0117530 or H670_RS0104155 or H670_RS0108800)

2. anthranilate synthase, EC 4.1.3.27
   chorismate + L-glutamine -> anthranilate + L-glutamate + H+ + Pyruvate  (cytosol)
   Genes: 1293574.3.3081_1.peg or 1293574.3.797_2.peg

3. anthranilate phosphoribosyltransferase, EC 2.4.2.18
   anthranilate + 5-Phospho-alpha-D-ribose 1-diphosphate -> Diphosphate + N-(5-Phospho-D-ribosyl)anthranilate  (cytosol)
   Genes: 1293574.3.3326_5.peg

4. phosphoribosylanthranilate isomerase, EC 5.3.1.24
   N-(5-Phospho-D-ribosyl)anthranilate <-> 1-(2-Carboxyphenylamino)-1-deoxy-D-ribulose 5-phosphate  (cytosol)
   Genes: 1293574.3.3787_6.peg

5. indole-3-glycerol-phosphate synthase, EC 4.1.1.48
   1-(2-Carboxyphenylamino)-1-deoxy-D-ribulose 5-phosphate + H+ -> C-(3-Indolyl)-glycerol 3-phosphate + CO2 + H2O  (cytosol)
   Genes: 1293574.3.3325_9.peg

6. tryptophan synthase (indoleglycerol phosphate), EC 4.2.1.20
   C-(3-Indolyl)-glycerol 3-phosphate + L-serine -> Glyceraldehyde 3-phosphate + H2O + L-tryptophan  (cytosol)
   Genes: 1293574.3.3780_10.peg or 1293574.3.3786_11.peg

7. (1S,2R)-1-C-(indol-3-yl)glycerol 3-phosphate, EC 4.2.1.20
   C-(3-Indolyl)-glycerol 3-phosphate <-> Glyceraldehyde 3-phosphate + Indole  (cytosol)
   Genes: H670_RS0119650 and H670_RS0119625

8. tryptophan synthase (indole), EC 4.2.1.122, 4.2.1.20
   Indole + L-serine -> H2O + L-tryptophan  (cytosol)
   Genes: H670_RS0119625 and H670_RS0119650

9. anthranilate synthase 2, EC 4.1.3.27
   chorismate + Ammonium -> anthranilate + H2O + H+ + Pyruvate  (cytosol)
   Genes: H670_RS0104075 and H670_RS0115895

10. N-Formyl-L-Kynurenine Amidohydrolase, EC 3.5.1.9
   N-formyl-L-kynurenine + H2O -> L-kynurenine + Formate + H+  (cytosol)
   Genes: H670_RS0108380

11. 3-Hydroxy-L-Kynurenine Hydrolase, EC 3.7.1.3
   H2O + 3-hydroxy-L-kynurenine -> 3-hydroxyanthranilate + L-alanine  (cytosol)
   Genes: H670_RS0108390